A KEGG organism pathway
Organism: Lysinibacillus sp. SGAir0095 (Prokaryotes > Bacteria > Bacilli > Lysinibacillus)
The steps and any description are KEGG's general ones. This genome's genes are matched to them by orthology.

[Reaction sequence 1 (genes listed for only part of it)]
1. L-Glutamate => 4-Aminobutanoate. Reaction R00261. No gene is listed for this step.
2. 4-Aminobutanoate <=> Succinate semialdehyde. 4-Aminobutanoate + 2-Oxoglutarate <=> Succinate semialdehyde + L-Glutamate (R01648, EC 2.6.1.19). Catalysed by 4-aminobutyrate aminotransferase: C1N55_15705; 4-aminobutyrate aminotransferase / (S)-3-amino-2-methylpropionate transaminase / 5-aminovalerate transaminase: C1N55_15835.
3. Succinate semialdehyde => Succinate. Succinate semialdehyde + NAD+ + H2O <=> Succinate + NADH + H+ (R00713, EC 1.2.1.16). Catalysed by succinate-semialdehyde dehydrogenase / glutarate-semialdehyde dehydrogenase: C1N55_15830. Alternatively: Succinate semialdehyde + NADP+ + H2O <=> Succinate + NADPH + H+ (R00714, EC 1.2.1.16, 1.2.1.79). Catalysed by succinate-semialdehyde dehydrogenase / glutarate-semialdehyde dehydrogenase: C1N55_15830.

[Reaction sequence 2 (genes listed for only part of it)]
1. Acetyl-CoA <=> Acetoacetyl-CoA. 2 Acetyl-CoA <=> CoA + Acetoacetyl-CoA (R00238, EC 2.3.1.9). Catalysed by acetyl-CoA C-acetyltransferase: C1N55_10080, C1N55_11040, C1N55_07980, C1N55_04125.
2. Acetoacetyl-CoA + Acetyl-CoA => (S)-3-Hydroxy-3-methylglutaryl-CoA. Reaction R01978. No gene is listed for this step.
3. (S)-3-Hydroxy-3-methylglutaryl-CoA => Acetoacetate + Acetyl-CoA. (S)-3-Hydroxy-3-methylglutaryl-CoA <=> Acetyl-CoA + Acetoacetate (R01360, EC 4.1.3.4). Catalysed by hydroxymethylglutaryl-CoA lyase: C1N55_16365.
4. Acetoacetate <=> (R)-3-Hydroxybutanoate. (R)-3-Hydroxybutanoate + NAD+ <=> Acetoacetate + NADH + H+ (R01361, EC 1.1.1.30). Catalysed by 3-hydroxybutyrate dehydrogenase: C1N55_10530, C1N55_07710.
5. From the product of step 3: Acetoacetate => Acetone. Reaction R01366. No gene is listed for this step.

[Further reactions]
* Acetoacetate <=> Acetoacetyl-CoA. Succinyl-CoA + Acetoacetate <=> Succinate + Acetoacetyl-CoA (R00410, EC 2.8.3.5). Catalysed by 3-oxoacid CoA-transferase subunit A: C1N55_10070, C1N55_10525, C1N55_07660, C1N55_07725; 3-oxoacid CoA-transferase subunit B: C1N55_10520, C1N55_07665, C1N55_07720.
* Acetoacetyl-CoA <=> Acetoacetate. Acetoacetyl-CoA + Acetate <=> Acetoacetate + Acetyl-CoA (R01359, EC 2.8.3.8). Catalysed by acetate CoA/acetoacetate CoA-transferase beta subunit: C1N55_10075.
* Acetoacetate => Acetoacetyl-CoA. ATP + Acetoacetate + CoA <=> AMP + Diphosphate + Acetoacetyl-CoA (R01357, EC 6.2.1.16). Catalysed by acetoacetyl-CoA synthetase: C1N55_16815.
* Succinate <=> Fumarate. Quinone + Succinate <=> Hydroquinone + Fumarate (R02164, EC 1.3.5.1). Catalysed by succinate dehydrogenase flavoprotein subunit: C1N55_13735; succinate dehydrogenase iron-sulfur subunit: C1N55_13730; succinate dehydrogenase cytochrome b subunit: C1N55_13740.
* (R)-Malate <=> Pyruvate. (R)-Malate + NAD+ <=> Pyruvate + CO2 + NADH + H+ (R00215, EC 1.1.1.83). Catalysed by tartrate dehydrogenase/decarboxylase / D-malate dehydrogenase: C1N55_17560.
* Pyruvate => (S)-2-Acetolactate. (S)-2-Acetolactate + CO2 <=> 2 Pyruvate (R00226, EC 2.2.1.6). Catalysed by acetolactate synthase I/II/III large subunit: ilvB (C1N55_10725); acetolactate synthase I/III small subunit: C1N55_10720.
* (R)-Acetoin <=> (R,R)-Butane-2,3-diol. (R,R)-Butane-2,3-diol + NAD+ <=> (R)-Acetoin + NADH + H+ (R02946, EC 1.1.1.4). Catalysed by (R,R)-butanediol dehydrogenase / meso-butanediol dehydrogenase / diacetyl reductase: C1N55_15730; meso-butanediol dehydrogenase / (S,S)-butanediol dehydrogenase / diacetyl reductase: C1N55_15420.
* Diacetyl => (R)-Acetoin. (R)-Acetoin + NAD+ <=> Diacetyl + NADH + H+ (R02855, EC 1.1.1.303). Catalysed by (R,R)-butanediol dehydrogenase / meso-butanediol dehydrogenase / diacetyl reductase: C1N55_15730; meso-butanediol dehydrogenase / (S,S)-butanediol dehydrogenase / diacetyl reductase: C1N55_15420.
* Diacetyl => (S)-Acetoin. Diacetyl + NADH + H+ <=> (S)-Acetoin + NAD+ (R09078, EC 1.1.1.304). Catalysed by meso-butanediol dehydrogenase / (S,S)-butanediol dehydrogenase / diacetyl reductase: C1N55_15420.
* (S)-Acetoin <=> (S,S)-Butane-2,3-diol. (S,S)-Butane-2,3-diol + NAD+ <=> (S)-Acetoin + NADH + H+ (R03707, EC 1.1.1.76). Catalysed by meso-butanediol dehydrogenase / (S,S)-butanediol dehydrogenase / diacetyl reductase: C1N55_15420.
* Pyruvate => Acetyl-CoA. 2 Reduced ferredoxin + Acetyl-CoA + CO2 + 2 H+ <=> 2 Oxidized ferredoxin + Pyruvate + CoA (R01196, EC 1.2.7.11). Catalysed by 2-oxoglutarate/2-oxoacid ferredoxin oxidoreductase subunit alpha: C1N55_07330; 2-oxoglutarate/2-oxoacid ferredoxin oxidoreductase subunit beta: C1N55_07335.
* Butanal => Butanoyl-CoA. Butanal + CoA + NAD+ <=> Butanoyl-CoA + NADH + H+ (R01172, EC 1.2.1.10, 1.2.1.87). Catalysed by acetaldehyde/propanal dehydrogenase: C1N55_08070.
* Butanoyl-CoA => Crotonoyl-CoA. Butanoyl-CoA + FAD <=> FADH2 + Crotonoyl-CoA (R01175, EC 1.3.8.1). Catalysed by butyryl-CoA dehydrogenase: C1N55_04140.
* Butanoyl-CoA <=> Butanoic acid. Butanoyl-CoA + Acetate <=> Butanoic acid + Acetyl-CoA (R01179, EC 2.8.3.8). Catalysed by acetate CoA/acetoacetate CoA-transferase beta subunit: C1N55_10075.
* Crotonoyl-CoA <=> (S)-3-Hydroxybutanoyl-CoA. (S)-3-Hydroxybutanoyl-CoA <=> Crotonoyl-CoA + H2O (R03026, EC 4.2.1.150). Catalysed by short-chain-enoyl-CoA hydratase: C1N55_16360.
* (S)-3-Hydroxybutanoyl-CoA <=> Acetoacetyl-CoA. (S)-3-Hydroxybutanoyl-CoA + NAD+ <=> Acetoacetyl-CoA + NADH + H+ (R01975, EC 1.1.1.35). Catalysed by 3-hydroxyacyl-CoA dehydrogenase: C1N55_15210.
* (S)-3-Hydroxybutanoyl-CoA <=> Acetoacetyl-CoA. (S)-3-Hydroxybutanoyl-CoA + NADP+ <=> Acetoacetyl-CoA + NADPH + H+ (R01976, EC 1.1.1.157). Catalysed by 3-hydroxybutyryl-CoA dehydrogenase: C1N55_04130, C1N55_19175, C1N55_10535.
* (R)-3-Hydroxybutanoyl-CoA <=> Crotonoyl-CoA. (R)-3-Hydroxybutanoyl-CoA <=> Crotonoyl-CoA + H2O (R03027, EC 4.2.1.55). Catalysed by 3-hydroxybutyryl-CoA dehydratase: C1N55_14060.
* Succinyl-CoA <=> Succinate. Succinyl-CoA + Acetate <=> Acetyl-CoA + Succinate (R10343, EC 2.8.3.18). Catalysed by succinyl-CoA:acetate CoA-transferase: C1N55_18545, C1N55_10245, C1N55_10925.
* meso-2,3-Butanediol <=> (S)-Acetoin. meso-2,3-Butanediol + NAD+ <=> (S)-Acetoin + NADH + H+ (R10504, EC 1.1.1.-). Catalysed by (R,R)-butanediol dehydrogenase / meso-butanediol dehydrogenase / diacetyl reductase: C1N55_15730.
* meso-2,3-Butanediol <=> (R)-Acetoin. meso-2,3-Butanediol + NAD+ <=> (R)-Acetoin + NADH + H+ (R10505, EC 1.1.1.-). Catalysed by meso-butanediol dehydrogenase / (S,S)-butanediol dehydrogenase / diacetyl reductase: C1N55_15420.

This pathway is Butanoate metabolism - Lysinibacillus sp. SGAir0095.
KEGG pathway lyg00650
Class: Metabolism > Carbohydrate metabolism
